One subsystem of Mycobacterium_fortuitum_subsp_fortuitum_DSM_46621 (opencobra/cobratoolbox), a genome-scale metabolic model of Mycolicibacterium fortuitum: 151 reactions and 28 genes (part 1 of 2).

1. S-adenosylhomocysteine nucleosidase, EC 3.2.2.9
   Water + S-Adenosyl-L-homocysteine => Adenine + S-Ribosyl-L-homocysteine  (cytosol)

2. 14-methyl-hexa-decanoyl-ACP[acyl-carrier-protein] transferase
   Coenzyme A + 14-methyl-hexa-decanoyl-ACP <=> acyl carrier protein + fa12coa,Anteiso-C17:0 CoA Anteisoheptadecanoyl-CoA  (cytosol)
   Genes: g.25575.CDS.227 or g.25575.CDS.2996 or g.25575.CDS.4320

3. 2-methylbutanoyl-CoA[acyl-carrier-protein] transferase
   2-methylbutanoyl-CoA(4-) + acyl carrier protein <=> Coenzyme A + 2-methylbutanoyl-ACP,2-methylbutyryl-ACP  (cytosol)
   Genes: g.25575.CDS.2996 or g.25575.CDS.227 or g.25575.CDS.4320

4. 12-methyl-tetra-decanoyl-ACP[acyl-carrier-protein] transferase
   Coenzyme A + 12-methyl-tetra-decanoyl-ACP <=> acyl carrier protein + fa4coa,Anteiso-C15:0 CoA Anteisopentadecanoyl-CoA  (cytosol)
   Genes: g.25575.CDS.4320 or g.25575.CDS.2996 or g.25575.CDS.227

5. 2-methylpropionyl-CoA[acyl-carrier-protein] transferase
   acyl carrier protein + isobutyryl-CoA(4-) <=> Coenzyme A + 2-methylpropionyl-ACP,isobutyryl-ACP  (cytosol)
   Genes: g.25575.CDS.227 or g.25575.CDS.2996 or g.25575.CDS.4320

6. 14-methyl-pentadecanoyl-ACP[acyl-carrier-protein] transferase
   Coenzyme A + 14-methyl-pentadecanoyl-ACP <=> acyl carrier protein + fa6coa,Iso-C16:0 CoA Isohexadecanoyl-CoA  (cytosol)
   Genes: g.25575.CDS.2996 or g.25575.CDS.227 or g.25575.CDS.4320

7. 15-methyl-hexa-decanoyl-ACP[acyl-carrier-protein] transferase
   Coenzyme A + 15-methyl-hexa-decanoyl-ACP <=> acyl carrier protein + fa11coa, Iso-C17:0 CoA Isoheptadecanoyl-CoA  (cytosol)
   Genes: g.25575.CDS.2996 or g.25575.CDS.227 or g.25575.CDS.4320

8. 13-methyl-tetra-decanoyl-ACP[acyl-carrier-protein] transferase
   Coenzyme A + 13-methyl-tetra-decanoyl-ACP <=> acyl carrier protein + fa3coa,Iso-C15:0 CoA Isopentadecanoyl-CoA  (cytosol)
   Genes: g.25575.CDS.4320 or g.25575.CDS.227 or g.25575.CDS.2996

9. 12-methyl-tridecanoyl-ACP[acyl-carrier-protein] transferase
   Coenzyme A + 12-methyl-tridecanoyl-ACP <=> acyl carrier protein + fa1coa,Iso-C14:0 CoA Isotetradecanoyl-CoA  (cytosol)
   Genes: g.25575.CDS.227 or g.25575.CDS.2996 or g.25575.CDS.4320

10. 3-methylbutanoyl-CoA[acyl-carrier-protein] transferase
   acyl carrier protein + Isovaleryl-CoA <=> Coenzyme A + 3-methylbutanoyl-ACP,isovaleryl-ACP  (cytosol)
   Genes: g.25575.CDS.4320 or g.25575.CDS.227 or g.25575.CDS.2996

11. hexadecanoyl-ACP[acyl-carrier-protein] transferase
   Coenzyme A + Palmitoyl-ACP (n-C16:0ACP) <=> acyl carrier protein + Palmitoyl-CoA (n-C16:0CoA)  (cytosol)
   Genes: g.25575.CDS.2996 or g.25575.CDS.227 or g.25575.CDS.4320

12. stearyl-ACP[acyl-carrier-protein] transferase
   Coenzyme A + Octadecanoyl-ACP (n-C18:0ACP) <=> acyl carrier protein + Stearoyl-CoA (n-C18:0CoA)  (cytosol)
   Genes: g.25575.CDS.227 or g.25575.CDS.2996 or g.25575.CDS.4320

13. tetradecanoyl-ACP[acyl-carrier-protein] transferase
   Coenzyme A + Myristoyl-ACP (n-C14:0ACP) <=> acyl carrier protein + Tetradecanoyl-CoA (n-C14:0CoA)  (cytosol)
   Genes: g.25575.CDS.227 or g.25575.CDS.2996 or g.25575.CDS.4320

14. myristoyl-1-acylglycerol-3-phosphate O-acyltransferase
   Tetradecanoyl-CoA (n-C14:0CoA) + 1-tetradecanoyl-sn-glycerol 3-phosphate => Coenzyme A + 1,2-ditetradecanoyl-sn-glycerol 3-phosphate  (cytosol)
   Genes: g.25575.CDS.2089 or g.25575.CDS.2497 or g.25575.CDS.820 or g.25575.CDS.577 or g.25575.CDS.3620 or g.25575.CDS.4570

15. CDP-diacylglycerol synthetase (n-C14:0), EC 2.7.7.41
   proton + 1,2-ditetradecanoyl-sn-glycerol 3-phosphate + CTP => Diphosphate + CDP-1,2-ditetradecanoylglycerol  (cytosol)
   Genes: g.25575.CDS.3346

16. Phosphatidylglycerol synthase (n-C14:0)
   CDP-1,2-ditetradecanoylglycerol + Glycerol 3-phosphate => proton + CMP + Phosphatidylglycerophosphate (ditetradecanoyl, n-C14:0)  (cytosol)
   Genes: g.25575.CDS.4196 or g.25575.CDS.1562 or g.25575.CDS.2132

17. Phosphatidylserine syntase (n-C14:0)
   L-serine + CDP-1,2-ditetradecanoylglycerol => proton + CMP + phosphatidylserine (ditetradecanoyl, n-C14:0)  (cytosol)
   Genes: g.25575.CDS.5802

18. Phosphatidylserine decarboxylase (n-C14:0)
   proton + phosphatidylserine (ditetradecanoyl, n-C14:0) => carbon dioxide + phosphatidylethanolamine (ditetradecanoyl, n-C14:0)  (cytosol)
   Genes: g.25575.CDS.5688

19. stearoyl-1-acylglycerol-3-phosphate O-acyltransferase
   Stearoyl-CoA (n-C18:0CoA) + 1-octadecanoyl-sn-glycerol 3-phosphate => Coenzyme A + 1,2-dioctadecanoyl-sn-glycerol 3-phosphate  (cytosol)
   Genes: g.25575.CDS.3620 or g.25575.CDS.4570 or g.25575.CDS.820 or g.25575.CDS.577 or g.25575.CDS.2497 or g.25575.CDS.2089

20. CDP-diacylglycerol synthetase (n-C18:0), EC 2.7.7.41
   proton + 1,2-dioctadecanoyl-sn-glycerol 3-phosphate + CTP => Diphosphate + CDP-1,2-dioctadecanoylglycerol  (cytosol)
   Genes: g.25575.CDS.3346

21. Phosphatidylglycerol synthase (n-C18:0), EC 2.7.8.5
   CDP-1,2-dioctadecanoylglycerol + Glycerol 3-phosphate => proton + CMP + Phosphatidylglycerophosphate (dioctadecanoyl, n-C18:0)  (cytosol)
   Genes: g.25575.CDS.4196 or g.25575.CDS.1562 or g.25575.CDS.2132

22. phosphatidylglycerol phosphate phosphatase (n-C18:0), EC 3.1.3.27
   Water + Phosphatidylglycerophosphate (dioctadecanoyl, n-C18:0) => hydrogenphosphate + Phosphatidylglycerol (dioctadecanoyl, n-C18:0)  (cytosol)
   Genes: unknown gene

23. stearoyl-cardiolipin synthase
   2 Phosphatidylglycerol (dioctadecanoyl, n-C18:0) <=> Glycerol + cardiolipin (tetraoctadecanoyl, n-C18:0)  (cytosol)
   Genes: unknown gene

24. anteisoheptadecanoyl-cardiolipin synthase
   2 Phosphatidylglycerol (14-methyl-hexadecanoyl, anteiso-C17) <=> Glycerol + cardiolipin (14-methyl-hexadecanoyl, anteiso-C17)  (cytosol)
   Genes: unknown gene

25. isoheptadecanoyl-cardiolipin synthase
   2 Phosphatidylglycerol (15-methyl-hexadecanoyl, iso-C17) <=> Glycerol + cardiolipin (15-methyl-hexadecanoyl, iso-C17)  (cytosol)
   Genes: unknown gene

26. glycerol kinase, EC 2.7.1.30
   ATP + Glycerol => proton + ADP + Glycerol 3-phosphate  (cytosol)
   Genes: g.25575.CDS.4402 or g.25575.CDS.1840

27. glycerol-3-phosphate acyltransferase (C12:0), EC 2.3.1.15
   Dodecanoyl-ACP (n-C12:0ACP) + Glycerol 3-phosphate => acyl carrier protein + 1-acyl-sn-glycerol 3-phosphate(2-)  (cytosol)
   Genes: g.25575.CDS.689

28. 1-tetradecanoyl-sn-glycerol 3-phosphate O-acyltransferase (n-C12:0), EC 2.3.1.51
   Dodecanoyl-ACP (n-C12:0ACP) + 1-acyl-sn-glycerol 3-phosphate(2-) => acyl carrier protein + 1,2-didodecanoyl-sn-glycerol 3-phosphate  (cytosol)
   Genes: g.25575.CDS.4570 or g.25575.CDS.3620 or g.25575.CDS.577 or g.25575.CDS.820 or g.25575.CDS.2497 or g.25575.CDS.2089

29. CDP-diacylglycerol synthetase (n-C12:0), EC 2.7.7.41
   proton + CTP + 1,2-didodecanoyl-sn-glycerol 3-phosphate => Diphosphate + CDP-1,2-didodecanoylglycerol  (cytosol)
   Genes: g.25575.CDS.3346

30. Phosphatidylglycerol synthase (n-C12:0), EC 2.7.8.5
   CDP-1,2-didodecanoylglycerol + Glycerol 3-phosphate => proton + CMP + Phosphatidylglycerophosphate (didodecanoyl, n-C12:0)  (cytosol)
   Genes: g.25575.CDS.4196 or g.25575.CDS.1562 or g.25575.CDS.2132

31. Phosphatidylserine syntase (n-C12:0), EC 2.7.8.8
   L-serine + CDP-1,2-didodecanoylglycerol => proton + CMP + phosphatidylserine (didodecanoyl, n-C12:0)  (cytosol)
   Genes: g.25575.CDS.5802

32. Phosphatidylserine decarboxylase (n-C12:0), EC 4.1.1.65
   proton + phosphatidylserine (didodecanoyl, n-C12:0) => carbon dioxide + phosphatidylethanolamine (didodecanoyl, n-C12:0)  (cytosol)
   Genes: g.25575.CDS.5688

33. Lysophospholipase L1 (2-acylglycerophosphotidate, n-C12:0)
   Water + 1-acyl-sn-glycerol 3-phosphate(2-) => proton + laurate + Glycerol 3-phosphate  (cytosol)
   Genes: g.25575.CDS.1756 or g.25575.CDS.3169

34. glycerol-3-phosphate acyltransferase (C14:0), EC 2.3.1.15
   Myristoyl-ACP (n-C14:0ACP) + Glycerol 3-phosphate => acyl carrier protein + 1-tetradecanoyl-sn-glycerol 3-phosphate  (cytosol)
   Genes: g.25575.CDS.689

35. 1-tetradecanoyl-sn-glycerol 3-phosphate O-acyltransferase (n-C14:0), EC 2.3.1.51
   Myristoyl-ACP (n-C14:0ACP) + 1-tetradecanoyl-sn-glycerol 3-phosphate => acyl carrier protein + 1,2-ditetradecanoyl-sn-glycerol 3-phosphate  (cytosol)
   Genes: g.25575.CDS.2497 or g.25575.CDS.820 or g.25575.CDS.577 or g.25575.CDS.4570 or g.25575.CDS.3620 or g.25575.CDS.2089

36. Lysophospholipase L1 (2-acylglycerophosphotidate, n-C14:0)
   Water + 1-tetradecanoyl-sn-glycerol 3-phosphate => proton + tetradecanoate (n-C14:0) + Glycerol 3-phosphate  (cytosol)
   Genes: g.25575.CDS.1756 or g.25575.CDS.3169

37. glycerol-3-phosphate acyltransferase (C14:1), EC 2.3.1.15
   cis-tetradec-7-enoyl-[acyl-carrier protein] (n-C14:1) + Glycerol 3-phosphate => acyl carrier protein + 1-tetradec-7-enoyl-sn-glycerol 3-phosphate  (cytosol)
   Genes: g.25575.CDS.689

38. 1-tetradec-7-enoyl-sn-glycerol 3-phosphate O-acyltransferase (n-C14:1), EC 2.3.1.51
   cis-tetradec-7-enoyl-[acyl-carrier protein] (n-C14:1) + 1-tetradec-7-enoyl-sn-glycerol 3-phosphate => acyl carrier protein + 1,2-ditetradec-7-enoyl-sn-glycerol 3-phosphate  (cytosol)
   Genes: g.25575.CDS.2497 or g.25575.CDS.820 or g.25575.CDS.577 or g.25575.CDS.3620 or g.25575.CDS.4570 or g.25575.CDS.2089

39. CDP-diacylglycerol synthetase (n-C14:1), EC 2.7.7.41
   proton + CTP + 1,2-ditetradec-7-enoyl-sn-glycerol 3-phosphate => Diphosphate + CDP-1,2-ditetradec-7-enoylglycerol  (cytosol)
   Genes: g.25575.CDS.3346

40. Phosphatidylglycerol synthase (n-C14:1)
   CDP-1,2-ditetradec-7-enoylglycerol + Glycerol 3-phosphate => proton + CMP + Phosphatidylglycerophosphate (ditetradec-7-enoyl, n-C14:1)  (cytosol)
   Genes: g.25575.CDS.1562 or g.25575.CDS.4196 or g.25575.CDS.2132

41. Phosphatidylserine syntase (n-C14:1)
   L-serine + CDP-1,2-ditetradec-7-enoylglycerol => proton + CMP + phosphatidylserine (ditetradec-7-enoyl, n-C14:1)  (cytosol)
   Genes: g.25575.CDS.5802

42. Phosphatidylserine decarboxylase (n-C14:1)
   proton + phosphatidylserine (ditetradec-7-enoyl, n-C14:1) => carbon dioxide + phosphatidylethanolamine (ditetradec-7-enoyl, n-C14:1)  (cytosol)
   Genes: g.25575.CDS.5688

43. Lysophospholipase L1 (2-acylglycerophosphotidate, n-C14:1)
   Water + 1-tetradec-7-enoyl-sn-glycerol 3-phosphate => proton + Glycerol 3-phosphate + tetradecenoate (n-C14:1)  (cytosol)
   Genes: g.25575.CDS.3169 or g.25575.CDS.1756

44. glycerol-3-phosphate acyltransferase (C16:0), EC 2.3.1.15
   Palmitoyl-ACP (n-C16:0ACP) + Glycerol 3-phosphate => acyl carrier protein + 1-hexadecanoyl-sn-glycerol 3-phosphate  (cytosol)
   Genes: g.25575.CDS.689

45. palmitoyl-1-acylglycerol-3-phosphate O-acyltransferase
   Palmitoyl-CoA (n-C16:0CoA) + 1-hexadecanoyl-sn-glycerol 3-phosphate => Coenzyme A + 1,2-dihexadecanoyl-sn-glycerol 3-phosphate  (cytosol)
   Genes: g.25575.CDS.4570 or g.25575.CDS.3620 or g.25575.CDS.820 or g.25575.CDS.2497 or g.25575.CDS.577 or g.25575.CDS.2089

46. CDP-diacylglycerol synthetase (n-C16:0), EC 2.7.7.41
   proton + 1,2-dihexadecanoyl-sn-glycerol 3-phosphate + CTP => Diphosphate + CDP-1,2-dihexadecanoylglycerol  (cytosol)
   Genes: g.25575.CDS.3346

47. Phosphatidylglycerol synthase (n-C16:0), EC 2.7.8.5
   CDP-1,2-dihexadecanoylglycerol + Glycerol 3-phosphate => proton + CMP + Phosphatidylglycerophosphate (dihexadecanoyl, n-C16:0)  (cytosol)
   Genes: g.25575.CDS.2132 or g.25575.CDS.4196 or g.25575.CDS.1562

48. Phosphatidylserine syntase (n-C16:0), EC 2.7.8.8
   L-serine + CDP-1,2-dihexadecanoylglycerol => proton + CMP + phosphatidylserine (dihexadecanoyl, n-C16:0)  (cytosol)
   Genes: g.25575.CDS.5802

49. Phosphatidylserine decarboxylase (n-C16:0), EC 4.1.1.65
   proton + phosphatidylserine (dihexadecanoyl, n-C16:0) => carbon dioxide + phosphatidylethanolamine (dihexadecanoyl, n-C16:0)  (cytosol)
   Genes: g.25575.CDS.5688

50. 1-hexadecanoyl-sn-glycerol 3-phosphate O-acyltransferase (n-C16:0), EC 2.3.1.51
   Palmitoyl-ACP (n-C16:0ACP) + 1-hexadecanoyl-sn-glycerol 3-phosphate => acyl carrier protein + 1,2-dihexadecanoyl-sn-glycerol 3-phosphate  (cytosol)
   Genes: g.25575.CDS.2089 or g.25575.CDS.3620 or g.25575.CDS.4570 or g.25575.CDS.577 or g.25575.CDS.820 or g.25575.CDS.2497

51. Lysophospholipase L1 (2-acylglycerophosphotidate, n-C16:0)
   Water + 1-hexadecanoyl-sn-glycerol 3-phosphate => proton + Hexadecanoate (n-C16:0) + Glycerol 3-phosphate  (cytosol)
   Genes: g.25575.CDS.1756 or g.25575.CDS.3169

52. glycerol-3-phosphate acyltransferase (C16:1), EC 2.3.1.15
   cis-hexadec-9-enoyl-[acyl-carrier protein] (n-C16:1) + Glycerol 3-phosphate => acyl carrier protein + 1-hexadec-9-enoyl-sn-glycerol 3-phosphate  (cytosol)
   Genes: g.25575.CDS.689

53. 1-hexadec-7-enoyl-sn-glycerol 3-phosphate O-acyltransferase (n-C16:1), EC 2.3.1.51
   cis-hexadec-9-enoyl-[acyl-carrier protein] (n-C16:1) + 1-hexadec-9-enoyl-sn-glycerol 3-phosphate => acyl carrier protein + 1,2-dihexadec-9-enoyl-sn-glycerol 3-phosphate  (cytosol)
   Genes: g.25575.CDS.2497 or g.25575.CDS.820 or g.25575.CDS.577 or g.25575.CDS.4570 or g.25575.CDS.3620 or g.25575.CDS.2089

54. CDP-diacylglycerol synthetase (n-C16:1), EC 2.7.7.41
   proton + CTP + 1,2-dihexadec-9-enoyl-sn-glycerol 3-phosphate => Diphosphate + CDP-1,2-dihexadec-9-enoylglycerol  (cytosol)
   Genes: g.25575.CDS.3346

55. Phosphatidylglycerol synthase (n-C16:1), EC 2.7.8.5
   CDP-1,2-dihexadec-9-enoylglycerol + Glycerol 3-phosphate => proton + CMP + Phosphatidylglycerophosphate (dihexadec-9-enoyl, n-C16:1)  (cytosol)
   Genes: g.25575.CDS.2132 or g.25575.CDS.4196 or g.25575.CDS.1562

56. Phosphatidylserine syntase (n-C16:1), EC 2.7.8.8
   L-serine + CDP-1,2-dihexadec-9-enoylglycerol => proton + CMP + phosphatidylserine (dihexadec-9-enoyl, n-C16:1)  (cytosol)
   Genes: g.25575.CDS.5802

57. Phosphatidylserine decarboxylase (n-C16:1), EC 4.1.1.65
   proton + phosphatidylserine (dihexadec-9-enoyl, n-C16:1) => carbon dioxide + phosphatidylethanolamine (dihexadec-9enoyl, n-C16:1)  (cytosol)
   Genes: g.25575.CDS.5688

58. Lysophospholipase L1 (2-acylglycerophosphotidate, n-C16:1)
   Water + 1-hexadec-9-enoyl-sn-glycerol 3-phosphate => proton + Hexadecenoate (n-C16:1) + Glycerol 3-phosphate  (cytosol)
   Genes: g.25575.CDS.3169 or g.25575.CDS.1756

59. glycerol-3-phosphate acyltransferase (C18:0), EC 2.3.1.15
   Octadecanoyl-ACP (n-C18:0ACP) + Glycerol 3-phosphate => acyl carrier protein + 1-octadecanoyl-sn-glycerol 3-phosphate  (cytosol)
   Genes: g.25575.CDS.689

60. 1-octadecanoyl-sn-glycerol 3-phosphate O-acyltransferase (n-C18:0), EC 2.3.1.51
   1-octadecanoyl-sn-glycerol 3-phosphate + Octadecanoyl-ACP (n-C18:0ACP) => acyl carrier protein + 1,2-dioctadecanoyl-sn-glycerol 3-phosphate  (cytosol)
   Genes: g.25575.CDS.2089 or g.25575.CDS.3620 or g.25575.CDS.4570 or g.25575.CDS.820 or g.25575.CDS.577 or g.25575.CDS.2497

61. Lysophospholipase L1 (2-acylglycerophosphotidate, n-C18:0)
   Water + 1-octadecanoyl-sn-glycerol 3-phosphate => proton + octadecanoate (n-C18:0) + Glycerol 3-phosphate  (cytosol)
   Genes: g.25575.CDS.3169 or g.25575.CDS.1756

62. glycerol-3-phosphate acyltransferase (C18:1), EC 2.3.1.15
   cis-octadec-11-enoyl-[acyl-carrier protein] (n-C18:1) + Glycerol 3-phosphate => acyl carrier protein + 1-octadec-11-enoyl-sn-glycerol 3-phosphate  (cytosol)
   Genes: g.25575.CDS.689

63. 1-octadec-7-enoyl-sn-glycerol 3-phosphate O-acyltransferase (n-C18:1), EC 2.3.1.51
   1-octadec-11-enoyl-sn-glycerol 3-phosphate + cis-octadec-11-enoyl-[acyl-carrier protein] (n-C18:1) => acyl carrier protein + 1,2-dioctadec-11-enoyl-sn-glycerol 3-phosphate  (cytosol)
   Genes: g.25575.CDS.2089 or g.25575.CDS.820 or g.25575.CDS.2497 or g.25575.CDS.577 or g.25575.CDS.4570 or g.25575.CDS.3620

64. CDP-diacylglycerol synthetase (n-C18:1), EC 2.7.7.41
   proton + CTP + 1,2-dioctadec-11-enoyl-sn-glycerol 3-phosphate => Diphosphate + CDP-1,2-dioctadec-11-enoylglycerol  (cytosol)
   Genes: g.25575.CDS.3346

65. Phosphatidylglycerol synthase (n-C18:1), EC 2.7.8.5
   CDP-1,2-dioctadec-11-enoylglycerol + Glycerol 3-phosphate => proton + CMP + Phosphatidylglycerophosphate (dioctadec-11-enoyl, n-C18:1)  (cytosol)
   Genes: g.25575.CDS.4196 or g.25575.CDS.1562 or g.25575.CDS.2132

66. Phosphatidylserine syntase (n-C18:1), EC 2.7.8.8
   L-serine + CDP-1,2-dioctadec-11-enoylglycerol => proton + CMP + phosphatidylserine (dioctadec-11-enoyl, n-C18:1)  (cytosol)
   Genes: g.25575.CDS.5802

67. Phosphatidylserine decarboxylase (n-C18:1), EC 4.1.1.65
   proton + phosphatidylserine (dioctadec-11-enoyl, n-C18:1) => carbon dioxide + phosphatidylethanolamine (dioctadec-11-enoyl, n-C18:1)  (cytosol)
   Genes: g.25575.CDS.5688

68. Lysophospholipase L1 (2-acylglycerophosphotidate, n-C18:1)
   Water + 1-octadec-11-enoyl-sn-glycerol 3-phosphate => proton + octadecenoate (n-C18:1) + Glycerol 3-phosphate  (cytosol)
   Genes: g.25575.CDS.1756 or g.25575.CDS.3169

69. anteisopentadecanoyl-glycerol-3-phosphate O-acyltransferase
   proton + fa4coa,Anteiso-C15:0 CoA Anteisopentadecanoyl-CoA + Glycerol 3-phosphate => Coenzyme A + 1-anteisopentadecanoyl-sn-glycerol 3-phosphate (12-methyl-tetradecanoyl, anteiso-C15)  (cytosol)
   Genes: g.25575.CDS.689

70. anteisopentadecanoyl-1-acylglycerol-3-phosphate O-acyltransferase
   1-anteisopentadecanoyl-sn-glycerol 3-phosphate (12-methyl-tetradecanoyl, anteiso-C15) + fa4coa,Anteiso-C15:0 CoA Anteisopentadecanoyl-CoA => proton + Coenzyme A + 1,2-dianteisopentadecanoyl-sn-glycerol 3-phosphate (12-methyl-tetradecanoyl, anteiso-C15)  (cytosol)
   Genes: g.25575.CDS.820 or g.25575.CDS.2497 or g.25575.CDS.577 or g.25575.CDS.4570 or g.25575.CDS.3620 or g.25575.CDS.2089

71. anteisopentadecanoyl-phosphatidate cytidylyltransferase
   proton + 1,2-dianteisopentadecanoyl-sn-glycerol 3-phosphate (12-methyl-tetradecanoyl, anteiso-C15) + CTP => Diphosphate + CDP-1,2-dianteisopentadecanoylglycerol (12-methyl-tetradecanoyl, anteiso-C15)  (cytosol)
   Genes: g.25575.CDS.3346

72. anteisopentadecanoyl-CDPdiacylglycerolsn-glycerol-3-phosphate 3-phosphatidyltransferase
   CDP-1,2-dianteisopentadecanoylglycerol (12-methyl-tetradecanoyl, anteiso-C15) + Glycerol 3-phosphate => proton + CMP + Phosphatidylglycerophosphate (12-methyl-tetradecanoyl, anteiso-C15)  (cytosol)
   Genes: g.25575.CDS.4196 or g.25575.CDS.1562 or g.25575.CDS.2132

73. anteisopentadecanoyl-CDPdiacylglycerol-serine O-phosphatidyltransferase
   L-serine + CDP-1,2-dianteisopentadecanoylglycerol (12-methyl-tetradecanoyl, anteiso-C15) => proton + CMP + Phosphatidylserine (12-methyl-tetradecanoyl, anteiso-C15)  (cytosol)
   Genes: g.25575.CDS.5802

74. anteisopentadecanoyl-phosphatidylserine decarboxylase
   proton + Phosphatidylserine (12-methyl-tetradecanoyl, anteiso-C15) => carbon dioxide + Phosphatidylethanolamine (12-methyl-tetradecanoyl, anteiso-C15)  (cytosol)
   Genes: g.25575.CDS.5688

75. anteisoheptadecanoyl-glycerol-3-phosphate O-acyltransferase
   fa12coa,Anteiso-C17:0 CoA Anteisoheptadecanoyl-CoA + Glycerol 3-phosphate => Coenzyme A + 1-anteisoheptadecanoyl-sn-glycerol 3-phosphate (14-methyl-hexadecanoyl, anteiso-C17)  (cytosol)
   Genes: g.25575.CDS.689

76. anteisoheptadecanoyl-1-acylglycerol-3-phosphate O-acyltransferase
   1-anteisoheptadecanoyl-sn-glycerol 3-phosphate (14-methyl-hexadecanoyl, anteiso-C17) + fa12coa,Anteiso-C17:0 CoA Anteisoheptadecanoyl-CoA => Coenzyme A + 1,2-dianteisoheptadecanoyl-sn-glycerol 3-phosphate (14-methyl-hexadecanoyl, anteiso-C17)  (cytosol)
   Genes: g.25575.CDS.2089 or g.25575.CDS.2497 or g.25575.CDS.820 or g.25575.CDS.577 or g.25575.CDS.4570 or g.25575.CDS.3620

77. anteisoheptadecanoyl-phosphatidate cytidylyltransferase
   proton + 1,2-dianteisoheptadecanoyl-sn-glycerol 3-phosphate (14-methyl-hexadecanoyl, anteiso-C17) + CTP => Diphosphate + CDP-1,2-dianteisoheptadecanoylglycerol (14-methyl-hexadecanoyl, anteiso-C17)  (cytosol)
   Genes: g.25575.CDS.3346

Subsystem: Glycerophospholipid metabolism